# Pantothenate and CoA biosynthesis - Coxiella burnetii Dugway 5J108-111
KEGG pathway cbd00770
Organism: Coxiella burnetii Dugway 5J108-111 (Prokaryotes > Bacteria > other Gammaproteobacteria > Coxiella)
Projected from a reference pathway through KEGG orthologs, so not all of it need apply to this organism.
Class: Metabolism > Metabolism of cofactors and vitamins

[Coenzyme A biosynthesis, pantothenate => CoA (module M00120, complete in this genome)]
Step 1: Pantothenate => D-4'-Phosphopantothenate. ATP + Pantothenate <=> ADP + D-4'-Phosphopantothenate (R03018, EC 2.7.1.33). Catalysed by type I pantothenate kinase: coaA (CBUD_1896).
Step 2: D-4'-Phosphopantothenate => (R)-4'-Phosphopantothenoyl-L-cysteine. CTP + D-4'-Phosphopantothenate + L-Cysteine <=> CMP + Diphosphate + (R)-4'-Phosphopantothenoyl-L-cysteine (R04231, EC 6.3.2.5). Catalysed by phosphopantothenoylcysteine decarboxylase / phosphopantothenate---cysteine ligase: coaBC (CBUD_0950).
Step 3: (R)-4'-Phosphopantothenoyl-L-cysteine => Pantetheine 4'-phosphate. (R)-4'-Phosphopantothenoyl-L-cysteine <=> Pantetheine 4'-phosphate + CO2 (R03269, EC 4.1.1.36). Catalysed by phosphopantothenoylcysteine decarboxylase / phosphopantothenate---cysteine ligase: coaBC.
Step 4: Pantetheine 4'-phosphate <=> Dephospho-CoA. ATP + Pantetheine 4'-phosphate <=> Diphosphate + Dephospho-CoA (R03035, EC 2.7.7.3). Catalysed by pantetheine-phosphate adenylyltransferase: coaD (CBUD_1793).
Step 5: Dephospho-CoA => CoA. ATP + Dephospho-CoA <=> ADP + CoA (R00130, EC 2.7.1.24). Catalysed by dephospho-CoA kinase: coaE (CBUD_1954).

[Pantothenate biosynthesis, valine/L-aspartate => pantothenate (module M00119, partly present)]
Step 1: L-Valine <=> 3-Methyl-2-oxobutanoic acid. L-Valine + 2-Oxoglutarate <=> 3-Methyl-2-oxobutanoic acid + L-Glutamate (R01214, EC 2.6.1.42). Catalysed by branched-chain amino acid aminotransferase: CBUD_1654.
Step 2: 3-Methyl-2-oxobutanoic acid => 2-Dehydropantoate. 5,10-Methylenetetrahydrofolate + 3-Methyl-2-oxobutanoic acid + H2O <=> Tetrahydrofolate + 2-Dehydropantoate (R01226, EC 2.1.2.11). Catalysed by 3-methyl-2-oxobutanoate hydroxymethyltransferase: panB (CBUD_1649).
Step 3: 2-Dehydropantoate <=> (R)-Pantoate. Reaction R02472. No gene is listed for this step.
Step 4: New starting compound: L-Aspartate => beta-Alanine. L-Aspartate <=> beta-Alanine + CO2 (R00489, EC 4.1.1.11). Catalysed by aspartate 1-decarboxylase: panD (CBUD_1651).
Step 5: (R)-Pantoate + beta-Alanine => Pantothenate. ATP + (R)-Pantoate + beta-Alanine <=> AMP + Diphosphate + Pantothenate (R02473, EC 6.3.2.1). Catalysed by pantoate--beta-alanine ligase: panC (CBUD_1650).

[Further reactions]
  CoA + Apo-[acyl-carrier protein] => Acyl-carrier protein + Adenosine 3',5'-bisphosphate. CoA + Apo-[acyl-carrier protein] <=> Adenosine 3',5'-bisphosphate + Acyl-carrier protein (R01625, EC 2.7.8.-). Catalysed by 4'-phosphopantetheinyl transferase: mtaA (CBUD_1875).
  Pantetheine => Pantetheine 4'-phosphate. ATP + Pantetheine <=> ADP + Pantetheine 4'-phosphate (R02971, EC 2.7.1.33). Catalysed by type I pantothenate kinase: coaA.
  N-((R)-Pantothenoyl)-L-cysteine => (R)-4'-Phosphopantothenoyl-L-cysteine. ATP + N-((R)-Pantothenoyl)-L-cysteine <=> ADP + (R)-4'-Phosphopantothenoyl-L-cysteine (R04391, EC 2.7.1.33). Catalysed by type I pantothenate kinase: coaA.

[Modules complete in this genome]
  Coenzyme A biosynthesis, pantothenate => CoA (M00120)
